guanosine deoxyribonucleotides de novo biosynthesis II in an organism or community that the file does not name
Subsystem of filtered-Reactions.tbl (DriesClose/Validation-PaRMMoSaHN), a genome-scale metabolic model of an organism or community that the file does not name. It holds 21 reactions and 3 genes.

1. ATP:2'-deoxy-5-hydroxymethylcytidine-5'-diphosphate phosphotransferase, EC 2.7.4.6
   ATP + 2'-Deoxy-5-hydroxymethylcytidine-5'-diphosphate <=> ADP + 2'-Deoxy-5-hydroxymethylcytidine-5'-triphosphate  (cytosol)
   Genes: BCPNCO_15880

2. ATP:UDP phosphotransferase, EC 2.7.4.6
   ATP + UDP <=> ADP + UTP  (cytosol)
   Genes: BCPNCO_15880

3. Anaerobic Uridine desoxribonucleotide-triphosphate reductase, EC 1.1.98.6
   H+ + UTP + Formate => H2O + CO2 + dUTP  (cytosol)
   Genes: BCPNCO_02640

4. ATP:dUDP phosphotransferase, EC 2.7.4.6
   ATP + dUDP <=> ADP + dUTP  (cytosol)
   Genes: BCPNCO_15880

5. ATP:GDP phosphotransferase, EC 2.7.4.6
   ATP + GDP <=> ADP + GTP  (cytosol)
   Genes: BCPNCO_15880

6. ATP:nucleoside-diphosphate phosphotransferase, EC 2.7.4.6
   ATP + NDP <=> ADP + NTP  (cytosol)
   Genes: BCPNCO_15880

7. ATP:CDP phosphotransferase, EC 2.7.4.6
   ATP + CDP <=> ADP + CTP  (cytosol)
   Genes: BCPNCO_15880

8. Anaerobic Cytosine desoxribonucleotide-triphosphate reductase, EC 1.1.98.6
   H+ + Formate + CTP => H2O + CO2 + dCTP  (cytosol)
   Genes: BCPNCO_02640

9. ATP:dCDP phosphotransferase, EC 2.7.4.6
   ATP + dCDP <=> ADP + dCTP  (cytosol)
   Genes: BCPNCO_15880

10. ATP:IDP phosphotransferase, EC 2.7.4.6
   ATP + IDP <=> ADP + ITP  (cytosol)
   Genes: BCPNCO_15880

11. ATP:dTDP phosphotransferase, EC 2.7.4.6
   ATP + dTDP <=> ADP + TTP  (cytosol)
   Genes: BCPNCO_15880

12. ATP:dIDP phosphotransferase, EC 2.7.4.6
   ATP + dIDP <=> ADP + dITP  (cytosol)
   Genes: BCPNCO_15880

13. Anaerobic Adenosine desoxribonucleotide-triphosphate reductase, EC 1.1.98.6
   H+ + ATP + Formate => H2O + CO2 + dATP  (cytosol)
   Genes: BCPNCO_02640

14. ATP:dADP phosphotransferase, EC 2.7.4.6
   ATP + dADP <=> ADP + dATP  (cytosol)
   Genes: BCPNCO_15880

15. Anaerobic Guanine desoxribonucleotide-triphosphate reductase, EC 1.1.98.6
   H+ + Formate + GTP => H2O + CO2 + dGTP  (cytosol)
   Genes: BCPNCO_02640

16. ATP:dGDP phosphotransferase, EC 2.7.4.6
   ATP + dGDP <=> ADP + dGTP  (cytosol)
   Genes: BCPNCO_15880

17. 2'-Deoxyadenosine 5'-diphosphate:oxidized-thioredoxin 2'-oxidoreductase, EC 1.17.4.1
   ADP + trdrd => H2O + dADP + trdox  (cytosol)
   Genes: BCPNCO_16750

18. 2'-Deoxyribonucleoside diphosphate:oxidized-thioredoxin 2'-oxidoreductase, EC 1.17.4.1
   H2O + trdox + 2'-Deoxyribonucleoside diphosphate <=> trdrd + Ribonucleoside diphosphate  (cytosol)
   Genes: BCPNCO_16750

19. 2'-Deoxyguanosine 5'-diphosphate:oxidized-thioredoxin 2'-oxidoreductase, EC 1.17.4.1
   GDP + trdrd => H2O + dGDP + trdox  (cytosol)
   Genes: BCPNCO_16750

20. 2'-Deoxyuridine 5'-diphosphate:oxidized-thioredoxin 2'-oxidoreductase, EC 1.17.4.1
   UDP + trdrd => H2O + dUDP + trdox  (cytosol)
   Genes: BCPNCO_16750

21. 2'-Deoxycytidine diphosphate:oxidized-thioredoxin 2'-oxidoreductase, EC 1.17.4.1
   CDP + trdrd => H2O + dCDP + trdox  (cytosol)
   Genes: BCPNCO_16750